Arginine and proline metabolism in an organism or community that the file does not name
Subsystem of SRR9220133.asm1 (Gibbons-Lab/2021_microbiome_course_data), a genome-scale metabolic model of an organism or community that the file does not name. It holds 58 reactions and 55 genes.
The model file names no subsystems; reactions are grouped by the subsystem or pathway that their identifiers have in BiGG, VMH, KEGG or MetaCyc, so a group may be only a fragment of its pathway.

1. Acetylornithine deacetylase, EC 3.5.1.14, 3.5.1.16
   N2-Acetyl-L-ornithine + H2O => Acetate + Ornithine  (cytosol)
   Genes: k141_151_11 or k141_8_29

2. Ornithine carbamoyltransferase, EC 2.1.3.3
   Carbamoyl phosphate + Ornithine <=> L-Citrulline + H+ + Phosphate  (cytosol)
   Genes: k141_78_115

3. Argininosuccinate synthase, EC 6.3.4.5
   L-Aspartate + ATP + L-Citrulline => AMP + N(omega)-(L-Arginino)succinate + H+ + Diphosphate  (cytosol)
   Genes: k141_139_199 or k141_8_32

4. Argininosuccinate lyase, EC 4.3.2.1
   N(omega)-(L-Arginino)succinate <=> L-Arginine + Fumarate  (cytosol)
   Genes: k141_139_199 or k141_8_32

5. Arginine decarboxylase, EC 4.1.1.19
   L-Arginine + H+ => Agmatine + CO2  (cytosol)
   Genes: k141_120_25 or k141_147_31

6. Agmatinase, EC 3.5.3.11
   Agmatine + H2O => Putrescine + Urea  (cytosol)
   Genes: k141_147_33

7. Putrescine Transaminase, EC 2.6.1.29, 2.6.1.82
   2-Oxoglutarate + Putrescine => 4-Aminobutanal + L-Glutamate  (cytosol)
   Genes: k141_139_105 or k141_44_8

8. Aminobutyraldehyde dehydrogenase, EC 1.2.1.-, 1.2.1.19, 1.2.1.3
   4-Aminobutanal + H2O + NAD+ => 4-Aminobutanoate + 2 H+ + NADH  (cytosol)
   Genes: k141_135_18 or k141_140_5 or k141_151_37 or k141_152_36 or k141_6_59

9. 4-aminobutyrate transaminase, EC 2.6.1.19
   4-Aminobutanoate + 2-Oxoglutarate => L-Glutamate + Succinic semialdehyde  (cytosol)
   Genes: k141_151_35 or k141_154_151 or k141_44_8

10. N-acetylglutamate synthase, EC 2.3.1.1
   Acetyl-CoA + L-Glutamate => N-Acetyl-L-glutamate + CoA + H+  (cytosol)
   Genes: k141_152_40 or k141_44_157

11. Acetylglutamate kinase, EC 2.7.2.8
   N-Acetyl-L-glutamate + ATP => N-Acetyl-L-glutamyl 5-phosphate + ADP  (cytosol)
   Genes: k141_8_31

12. N-acetyl-g-glutamyl-phosphate reductase, EC 1.2.1.38
   N-Acetyl-L-glutamate 5-semialdehyde + NADP+ + Phosphate <=> N-Acetyl-L-glutamyl 5-phosphate + H+ + NADPH  (cytosol)
   Genes: k141_8_30

13. Acetylornithine transaminase, EC 2.6.1.11
   N2-Acetyl-L-ornithine + 2-Oxoglutarate <=> N-Acetyl-L-glutamate 5-semialdehyde + L-Glutamate  (cytosol)
   Genes: k141_139_105 or k141_151_35 or k141_154_151 or k141_44_8 or k141_49_22

14. N-acetylornithine deacetylase
   N-Acetyl-L-glutamate 5-semialdehyde + H2O => Acetate + L-Glutamate 5-semialdehyde  (cytosol)
   Genes: k141_8_29

15. L-glutamate 5-semialdehyde dehydratase (spontaneous)
   L-Glutamate 5-semialdehyde => 1-Pyrroline-5-carboxylate + H2O + H+  (cytosol)
   Genes: none (spontaneous)

16. 1-pyrroline-5-carboxylate dehydrogenase, EC 1.2.1.88, 1.5.1.12
   1-Pyrroline-5-carboxylate + 2 H2O + NAD+ => L-Glutamate + H+ + NADH  (cytosol)
   Genes: k141_25_31

17. Glutamate 5-kinase, EC 2.7.2.11
   ATP + L-Glutamate => ADP + L-Glutamate 5-phosphate  (cytosol)
   Genes: k141_6_95 or k141_6_96

18. Glutamate-5-semialdehyde dehydrogenase, EC 1.2.1.41
   L-Glutamate 5-phosphate + H+ + NADPH => L-Glutamate 5-semialdehyde + NADP+ + Phosphate  (cytosol)
   Genes: k141_6_95

19. Ornithine transaminase, EC 2.6.1.13
   2-Oxoglutarate + Ornithine <=> L-Glutamate 5-semialdehyde + L-Glutamate  (cytosol)
   Genes: k141_139_105 or k141_154_151 or k141_49_22

20. 2-keto-4-methylthiobutyrate transamination, EC 2.6.1.5, 2.6.1.57
   2-keto-4-methylthiobutyrate + L-Glutamate => 2-Oxoglutarate + L-Methionine  (cytosol)
   Genes: k141_120_85

21. L erythro 4 Hydroxyglutamate2 oxoglutarate aminotransferase, EC 2.6.1.23
   2-Oxoglutarate + L erythro 4 Hydroxyglutamate => 4 Hydroxy 2 oxoglutarate + L-Glutamate  (cytosol)
   Genes: k141_120_85 or k141_150_45 or k141_152_31 or k141_68_94 or k141_82_38 or k141_84_6

22. Succinylornithine transaminase, EC 2.6.1.81
   2-Oxoglutarate + N2-Succinyl-L-ornithine => L-Glutamate + N2-Succinyl-L-glutamate 5-semialdehyde  (cytosol)
   Genes: k141_154_151 or k141_49_22

23. Succinylglutamic semialdehyde dehydrogenase, EC 1.2.1.71
   H2O + NAD+ + N2-Succinyl-L-glutamate 5-semialdehyde => 2 H+ + NADH + N2-Succinyl-L-glutamate  (cytosol)
   Genes: k141_154_153

24. Succinylglutamate desuccinylase, EC 3.5.1.96
   H2O + N2-Succinyl-L-glutamate => L-Glutamate + Succinate  (cytosol)
   Genes: k141_154_155

25. Glutamate 5 semialdehyde dehydrogenase, EC 1.2.1.41
   L-Glutamate 5-phosphate + H+ + NADH => L-Glutamate 5-semialdehyde + NAD+ + Phosphate  (cytosol)
   Genes: k141_6_95

26. Pyrroline-5-carboxylate reductase, EC 1.5.1.2
   1-Pyrroline-5-carboxylate + 2 H+ + NADPH => NADP+ + L-Proline  (cytosol)
   Genes: k141_129_7

27. Proline dehydrogenase, EC 1.5.-.-, 1.5.99.8
   FAD + L-Proline => 1-Pyrroline-5-carboxylate + FADH2 + H+  (cytosol)
   Genes: k141_25_31

28. Pyrroline-5-carboxylate reductase(nadh), EC 1.5.1.2, 1.5.99.8
   1-Pyrroline-5-carboxylate + 2 H+ + NADH => NAD+ + L-Proline  (cytosol)
   Genes: k141_129_7

29. Proline dehydrogenase (q8)
   L-Proline + Ubiquinone-8 => 1-Pyrroline-5-carboxylate + H+ + Ubiquinol-8  (cytosol)
   Genes: k141_25_31

30. PROR
   L-Proline <=> D-Proline + H+  (cytosol)

31. Succinate-semialdehyde dehydrogenase (NAD), EC 1.2.1.16, 1.2.1.24
   H2O + NAD+ + Succinic semialdehyde => 2 H+ + NADH + Succinate  (cytosol)
   Genes: k141_139_155 or k141_162_35 or k141_44_7 or k141_68_161

32. Succinate-semialdehyde dehydrogenase (NADP), EC 1.2.1.16, 1.2.1.79
   H2O + NADP+ + Succinic semialdehyde => 2 H+ + NADPH + Succinate  (cytosol)
   Genes: k141_162_35 or k141_44_7 or k141_68_161 or k141_82_172

33. Spermidine synthase, EC 2.5.1.16
   S-Adenosylmethioninamine + Putrescine => 5-Methylthioadenosine + H+ + Spermidine  (cytosol)
   Genes: k141_46_20

34. Methylthioadenosine nucleosidase, EC 3.2.2.16, 3.2.2.9
   5-Methylthioadenosine + H2O => 5-Methylthio-D-ribose + Adenine  (cytosol)
   Genes: k141_134_42

35. 5-methylthioribose kinase, EC 2.7.1.100
   5-Methylthio-D-ribose + ATP => 5-Methylthio-5-deoxy-D-ribose 1-phosphate + ADP + H+  (cytosol)

36. 5-methylthioribose-1-phosphate isomerase, EC 5.3.1.23
   5-Methylthio-5-deoxy-D-ribose 1-phosphate <=> 5-Methylthio-5-deoxy-D-ribulose 1-phosphate  (cytosol)

37. 5-Methylthio-5-deoxy-D-ribulose 1-phosphate dehydratase, EC 4.2.1.109
   5-Methylthio-5-deoxy-D-ribulose 1-phosphate => 2,3-diketo-5-methylthio-1-phosphopentane + H2O  (cytosol)

38. Glutathionylspermidine synthetase, EC 6.3.1.8, 6.3.1.9
   ATP + Reduced glutathione + Spermidine => ADP + Glutathionylspermidine + H+ + Phosphate  (cytosol)
   Genes: k141_139_23

39. Glutathionylspermidine amidase, EC 3.5.1.-, 3.5.1.78
   Glutathionylspermidine + H2O => Reduced glutathione + Spermidine  (cytosol)
   Genes: k141_139_23

40. Arginine racemase
   L-Arginine <=> D-Arginine  (cytosol)
   Genes: k141_120_86

41. Arginine succinyltransferase, EC 2.3.1.109
   L-Arginine + Succinyl-CoA => CoA + H+ + N2-Succinyl-L-arginine  (cytosol)
   Genes: k141_154_152

42. Succinylarginine dihydrolase, EC 3.5.3.23
   2 H2O + 2 H+ + N2-Succinyl-L-arginine => CO2 + 2 Ammonium + N2-Succinyl-L-ornithine  (cytosol)
   Genes: k141_154_154

43. Ornithine carbamoyltransferase  catabolic
   L-Citrulline + H+ + Phosphate => Carbamoyl phosphate + Ornithine  (cytosol)
   Genes: k141_78_115

44. Ornithine Decarboxylase, EC 4.1.1.17
   H+ + Ornithine => CO2 + Putrescine  (cytosol)
   Genes: k141_147_3 or k141_150_113

45. Adenosylmethionine decarboxylase, EC 4.1.1.50
   S-Adenosyl-L-methionine + H+ => S-Adenosylmethioninamine + CO2  (cytosol)
   Genes: k141_46_21

46. Aminopeptidase (pro-gly)
   H2O + L-Prolinylglycine => Glycine + L-Proline  (cytosol)
   Genes: k141_6_101 or k141_78_121 or k141_82_247 or k141_84_2

47. Arginine decarboxylase, EC 4.1.1.19
   L-Arginine + H+ => Agmatine + CO2  (periplasm)
   Genes: k141_147_31

48. Carbamoyl-phosphate synthase (glutamine-hydrolysing), EC 6.3.5.5
   2 ATP + L-Glutamine + H2O + Bicarbonate => 2 ADP + Carbamoyl phosphate + L-Glutamate + 2 H+ + Phosphate  (cytosol)
   Genes: k141_46_104 or k141_46_105 or k141_78_109 or (k141_46_104 and k141_46_105)

49. Oxoarginine decarboxylase, EC 4.1.1.75
   2-Oxoarginine + H+ => CO2 + 4-Guanidinobutanal  (cytosol)

50. 4 Guanidinobutanoate, EC 1.2.1.54
   4-Guanidinobutanal + H2O + NAD+ => 4 Guanidinobutanoate + 2 H+ + NADH  (cytosol)
   Genes: k141_151_37

51. 4-Guanidinobutanoate amidinohydrolase, EC 3.5.3.7
   4 Guanidinobutanoate + H2O => 4-Aminobutanoate + Urea  (cytosol)
   Genes: k141_147_33

52. L hydroxyproline reductase  NAD, EC 1.5.1.12, 1.5.1.2
   L 1 Pyrroline 3 hydroxy 5 carboxylate + 2 H+ + NADH => Trans 4 Hydroxy L proline + NAD+  (cytosol)
   Genes: k141_129_7

53. L hydroxyproline reductase  NADP, EC 1.5.1.12, 1.5.1.2
   L 1 Pyrroline 3 hydroxy 5 carboxylate + 2 H+ + NADPH <=> Trans 4 Hydroxy L proline + NADP+  (cytosol)
   Genes: k141_129_7

54. Trans-4-Hydroxy-L-proline:NAD+ 5-oxidoreductase Arginine and proline metabolism EC:1.5.1.2, EC 1.5.1.12
   Trans 4 Hydroxy L proline + NAD+ <=> L 1 Pyrroline 3 hydroxy 5 carboxylate + 2 H+ + NADH  (cytosol)
   Genes: k141_25_31

55. L-1-pyrroline-3-hydroxy-5-carboxylate dehydrogenase, EC 1.2.1.88, 1.5.1.12
   L 1 Pyrroline 3 hydroxy 5 carboxylate + 2 H2O + NAD+ => L erythro 4 Hydroxyglutamate + H+ + NADH  (cytosol)
   Genes: k141_25_31

56. PY5CCR
   L 1 Pyrroline 3 hydroxy 5 carboxylate + NADH + 2 H+ => Trans 4 Hydroxy L proline + NAD+  (cytosol)
   Genes: k141_129_7

57. PY5CCR2
   L 1 Pyrroline 3 hydroxy 5 carboxylate + NADPH + 2 H+ => Trans 4 Hydroxy L proline + NADP+  (cytosol)
   Genes: k141_129_7

58. PY5CDHE
   L 1 Pyrroline 3 hydroxy 5 carboxylate + 2 H2O + NADP+ => L erythro 4 Hydroxyglutamate + H+ + NADPH  (cytosol)
   Genes: k141_25_31

Genes: k141_151_35, k141_154_151, k141_44_8, k141_135_18, k141_140_5, k141_151_37, k141_152_36, k141_6_59, k141_8_31, k141_152_40, k141_44_157, k141_151_11, k141_8_29, k141_139_105, k141_49_22, k141_46_21, k141_147_33, k141_8_30, k141_6_101, k141_78_121, k141_82_247, k141_84_2, k141_120_25, k141_147_31, k141_120_86, k141_139_199, k141_8_32, k141_154_152, k141_46_104, k141_46_105, k141_78_109, k141_120_85, k141_150_45, k141_152_31, k141_68_94, k141_82_38, k141_84_6, k141_6_95, k141_6_96, k141_139_23, k141_129_7, k141_25_31, k141_134_42, k141_78_115, k141_147_3, k141_150_113, k141_154_154, k141_154_155, k141_154_153, k141_46_20, k141_139_155, k141_162_35, k141_44_7, k141_68_161, k141_82_172